AGORA2 Streptococcus mutans AC4446: Galactose metabolism
Organism: Streptococcus mutans AC4446
11 reactions and 18 genes.

1. 6-phospho-beta-galactosidase (6PGALSZ), EC 3.2.1.85
   H2O + Lactose 6-phosphate <=> 6-Phospho-D-galactose + D-glucose  (cytosol)

2. 6-phospho-beta-galactosidase (6PGALSZ2i), EC 3.2.1.85
   H2O + Lactose 6-phosphate <=> 6-Phospho-D-galactose + beta D-glucose  (cytosol)
   Genes: WP_002265219.1 or D819_RS03330

3. galactose-6-phosphate isomerase (GAL6PI), EC 5.3.1.26
   6-Phospho-D-galactose <=> D-Tagatose 6-phosphate  (cytosol)
   Genes: D819_RS03300 or D819_RS03305

4. 2-dehydro-3-deoxy-6-phosphogalactonate aldolase (DDPGALA), EC 4.1.2.21
   2-Dehydro-3-deoxy-D-galactonate 6-phosphate <=> Glyceraldehyde 3-phosphate + Pyruvate  (cytosol)
   Genes: D819_RS05445 or WP_002267979.1

5. Tagatose-bisphosphate aldolase (TGBPA), EC 4.1.2.40
   D-Tagatose 1,6-biphosphate <=> Dihydroxyacetone phosphate + Glyceraldehyde 3-phosphate  (cytosol)
   Genes: D819_RS09120 or D819_RS03315

6. Galactokinase (GALK), EC 2.7.1.6
   ATP + D-Galactose => ADP + D-galactopyranose 1-phosphate + H+  (cytosol)
   Genes: D819_RS05870 or WP_002266722.1

7. Galactose-1-Phosphate Uridylyltransferase (GALT), EC 2.7.7.10, 2.7.7.64
   D-galactopyranose 1-phosphate + H+ + UTP <=> Diphosphate + UDP-D-galactose(2-)  (cytosol)
   Genes: WP_002267855.1 or D819_RS05865

8. UDPglucose 4-Epimerase (UDPG4E), EC 5.1.3.2
   UDPglucose <=> UDP-D-galactose(2-)  (cytosol)
   Genes: WP_002266122.1 or D819_RS05860 or D819_RS01240

9. UDPglucose-Hexose-1-Phosphate Uridylyltransferase (UGLT), EC 2.7.7.12
   D-galactopyranose 1-phosphate + UDPglucose <=> D-Glucose 1-phosphate + UDP-D-galactose(2-)  (cytosol)

10. UTP-Glucose-1-Phosphate Uridylyltransferase (GALU), EC 2.7.7.9
   D-Glucose 1-phosphate + H+ + UTP <=> Diphosphate + UDPglucose  (cytosol)
   Genes: galU [WP_002262524.1] or D819_RS08335

11. 1,4-Lactone hydroxyacylhydrolase (LHAH)
   1,4-Lactone + H2O <=> 4-Hydroxyacid + H+  (cytosol)
   Genes: WP_002277949.1